Pathway: Lysine degradation - Streptococcus agalactiae CNCTC 10/84
KEGG pathway sagn00310
Organism: Streptococcus agalactiae CNCTC 10/84 (Prokaryotes > Bacteria > Bacilli > Streptococcus)
Derived from the reference map by orthology, which does not show that the pathway is active here.
Class: Metabolism > Amino acid metabolism

## Reactions
  5-Oxopentanoate <=> Glutarate. 5-Oxopentanoate + NAD+ + H2O <=> Glutarate + NADH + H+ (R02401, EC 1.2.1.20). Catalysed by succinate-semialdehyde dehydrogenase / glutarate-semialdehyde dehydrogenase: ssdh (W903_1207).
  Acetoacetyl-CoA => Acetyl-CoA. 2 Acetyl-CoA <=> CoA + Acetoacetyl-CoA (R00238, EC 2.3.1.9). Catalysed by acetyl-CoA C-acetyltransferase: W903_0589.
  Enzyme N6-(dihydrolipoyl)lysine => Enzyme N6-(lipoyl)lysine. Enzyme N6-(dihydrolipoyl)lysine + NAD+ <=> Enzyme N6-(lipoyl)lysine + NADH + H+ (R07618, EC 1.8.1.4). Catalysed by dihydrolipoyl dehydrogenase: lpdA (W903_0972).
